# Ribosome - Achromobacter xylosoxidans NH44784-1996
KEGG pathway axo03010
Organism: Achromobacter xylosoxidans NH44784-1996 (Prokaryotes > Bacteria > Betaproteobacteria > Achromobacter)
The steps and any description are KEGG's general ones. This genome's genes are matched to them by orthology.
Class: Genetic Information Processing > Translation

[Genes]
- Small Subunit Ribosomal RNA (NH44784_036771): ssuRNA; SSU ribosomal RNA [K01977]
- Large Subunit Ribosomal RNA (NH44784_036801): lsuRNA; LSU ribosomal RNA [K01980]
- NH44784_013571: 5S RNA [K01985]
- NH44784_036811: 5S RNA [K01985]
- NH44784_064451: 5S RNA [K01985]
- NH44784_003671: SSU ribosomal protein S1p [K02945]
- NH44784_043221: SSU ribosomal protein S2p (SAe [K02967]
- NH44784_022821: SSU ribosomal protein S3p (S3e [K02982]
- NH44784_023121: SSU ribosomal protein S4p (S9e [K02986]
- NH44784_023051: SSU ribosomal protein S5p (S2e [K02988]
- NH44784_002621: SSU ribosomal protein S6p [K02990]
- NH44784_022721: SSU ribosomal protein S7p (S5e [K02992]
- NH44784_023021: SSU ribosomal protein S8p (S15Ae [K02994]
- NH44784_015101: SSU ribosomal protein S9p (S16e [K02996]
- NH44784_022751: SSU ribosomal protein S10p (S20e [K02946]
- NH44784_023111: SSU ribosomal protein S11p (S14e [K02948]
- NH44784_022701: SSU ribosomal protein S12p (S23e [K02950]
- NH44784_023101: SSU ribosomal protein S13p (S18e [K02952]
- NH44784_023011: SSU ribosomal protein S14p (S29e [K02954]
- NH44784_007471: SSU ribosomal protein S15p (S13e [K02956]
- NH44784_037401: SSU ribosomal protein S16p [K02959]
- NH44784_022851: SSU ribosomal protein S17p (S11e [K02961]
- NH44784_002601: SSU ribosomal protein S18p [K02963]
- NH44784_022801: SSU ribosomal protein S19p (S15e [K02965]
- NH44784_056561: SSU ribosomal protein S20p [K02968]
- NH44784_037651: SSU ribosomal protein S21p [K02970]
- NH44784_022591: LSU ribosomal protein L1p (L10Ae [K02863]
- NH44784_022791: LSU ribosomal protein L2p (L8e [K02886]
- NH44784_022761: LSU ribosomal protein L3p (L3e [K02906]
- NH44784_022771: LSU ribosomal protein L4p (L1e [K02926]
- NH44784_023001: LSU ribosomal protein L5p (L11e [K02931]
- NH44784_023031: LSU ribosomal protein L6p (L9e [K02933]
- NH44784_002591: LSU ribosomal protein L9p [K02939]
- NH44784_022601: LSU ribosomal protein L10p (P0 [K02864]
- NH44784_022581: LSU ribosomal protein L11p (L12e [K02867]
- NH44784_022611: LSU ribosomal protein L7/L12 (P1/P2 [K02935]
- NH44784_015111: LSU ribosomal protein L13p (L13Ae [K02871]
- NH44784_022981: LSU ribosomal protein L14p (L23e [K02874]
- NH44784_023071: LSU ribosomal protein L15p (L27Ae [K02876]
- NH44784_022831: LSU ribosomal protein L16p (L10e [K02878]
- NH44784_023141: LSU ribosomal protein L17p [K02879]
- NH44784_023041: LSU ribosomal protein L18p (L5e [K02881]
- NH44784_003361: LSU ribosomal protein L19p [K02884]
- NH44784_039021: LSU ribosomal protein L20p [K02887]
- NH44784_025961: LSU ribosomal protein L21p [K02888]
- NH44784_022811: LSU ribosomal protein L22p (L17e [K02890]
- NH44784_022781: LSU ribosomal protein L23p (L23Ae [K02892]
- NH44784_022991: LSU ribosomal protein L24p (L26e [K02895]
- NH44784_029871: LSU ribosomal protein L25p [K02897]
- NH44784_025951: LSU ribosomal protein L27p [K02899]
- NH44784_064151: LSU ribosomal protein L28p [K02902]
- NH44784_022841: LSU ribosomal protein L29p (L35e [K02904]
- NH44784_023061: LSU ribosomal protein L30p (L7e [K02907]
- NH44784_003181: LSU ribosomal protein L31p [K02909]
- NH44784_005321: LSU ribosomal protein L32p [K02911]
- NH44784_064161: LSU ribosomal protein L33p [K02913]
- NH44784_022071: LSU ribosomal protein L34p [K02914]
- NH44784_039011: LSU ribosomal protein L35p [K02916]
- NH44784_028611: LSU ribosomal protein L36p [K02919]
